P2_G8 (Mvgnu/glyclact): Nucleotides
Organism: an organism or community that the file does not name
4 reactions and 4 genes.
The model file names no subsystems; reactions are grouped by the subsystem or pathway that their identifiers have in BiGG, VMH, KEGG or MetaCyc, so a group may be only a fragment of its pathway.

1. Adenylate kinase (d form) (ADKd)
   DAMP + DATP <=> 2 DADP  (cytosol)
   Genes: MBJDDIIC_02135

2. Adenylate kinase (CPK1)
   CMP + CTP <=> 2 CDP  (cytosol)

3. Nucleoside-diphosphate kinase (ATP dIDP) (NDPK10), EC 2.7.4.6
   ATP + DIDP; 2'-deoxyinosine-5'-diphosphate(3-) <=> ADP + DITP(4-)  (cytosol)
   Genes: MBJDDIIC_00630

4. Sulfate adenylyltransferase (SADT), EC 2.7.7.4
   ATP + H+ + Sulfate => Adenosine 5'-phosphosulfate + Diphosphate  (cytosol)
   Genes: MBJDDIIC_00111 or (MBJDDIIC_00110 and MBJDDIIC_00111)